bigg_universe (cdanielmachado/carveme): Fatty acid biosynthesis (part 3 of 4)
Organism: an organism or community that the file does not name
580 reactions.
The model file names no subsystems; reactions are grouped by the subsystem or pathway that their identifiers have in BiGG, VMH, KEGG or MetaCyc, so a group may be only a fragment of its pathway.

281. Phospholipase D (16:0/16:0) (phosphatidylethanolamine)
   H2O + Phosphatidylethanolamine (dihexadecanoyl, n-C16:0) <-> Ethanolamine + H+ + 1,2-dihexadecanoyl-sn-glycerol 3-phosphate  (cytosol)

282. Phospholipase D (16:0/18:0) (phosphatidylethanolamine)
   H2O + Phosphatidylethanolamine(16:0/18:0) <-> Ethanolamine + H+ + 1-hexadecanoyl-2-octadecanoyl-sn-glycerol-3-phosphate  (cytosol)

283. Phospholipase D (18:0/18:3(9Z,12Z,15Z)) (phosphatidylethanolamine)
   H2O + Phosphatidylethanolamine(18:0/18:3(9Z,12Z,15Z)) <-> Ethanolamine + H+ + 1-octadecanoyl-2-9,12,15-octadecatrienoyl-sn-glycerol-3-phosphate  (cytosol)

284. Phospholipase D (18:0/20:4(5Z,8Z,11Z,14Z)) (phosphatidylethanolamine)
   H2O + Phosphatidylethanolamine(18:0/20:4(5Z,8Z,11Z,14Z)) <-> Ethanolamine + H+ + 1-octadecanoyl-2-5,8,11,14-eicosatetraenoyl-sn-glycerol-3-phosphate  (cytosol)

285. Phospholipase D (18:0/22:6(4Z,7Z,10Z,13Z,16Z,19Z)) (phosphatidylethanolamine)
   H2O + Phosphatidylethanolamine(18:0/22:6(4Z,7Z,10Z,13Z,16Z,19Z)) <-> Ethanolamine + H+ + 1-octadecanoyl-2-4,7,10,13,16,19-docosahexaenoyl-sn-glycerol-3-phosphate  (cytosol)

286. Phospholipase D (18:0/20:5(5Z,8Z,11Z,14Z,17Z)) (phosphatidylethanolamine)
   H2O + Phosphatidylethanolamine(18:0/20:5(5Z,8Z,11Z,14Z,17Z)) <-> Ethanolamine + H+ + 1-octadecanoyl-2-5,8,11,14,17-eicosapentaenoyl-sn-glycerol-3-phosphate  (cytosol)

287. Phospholipase D (18:0/18:3(6Z,9Z,12Z)) (phosphatidylethanolamine)
   H2O + Phosphatidylethanolamine(18:0/18:3(6Z,9Z,12Z)) <-> Ethanolamine + H+ + 1-octadecanoyl-2-6,9,12-octadecatrienoyl-sn-glycerol-3-phosphate  (cytosol)

288. Phospholipase D (18:0/16:1(9Z)) (phosphatidylethanolamine)
   H2O + Phosphatidylethanolamine(18:0/16:1(9Z)) <-> Ethanolamine + H+ + 1-octadecanoyl-2-9-hexadecenoyl-sn-glycerol-3-phosphate  (cytosol)

289. Phospholipase D (18:0/18:2(9Z,12Z)) (phosphatidylethanolamine)
   H2O + Phosphatidylethanolamine(18:0/18:2(9Z,12Z)) <-> Ethanolamine + H+ + 1-octadecanoyl-2-9,12-octadecadienoyl-sn-glycerol-3-phosphate  (cytosol)

290. Phospholipase D (18:0/14:0) (phosphatidylethanolamine)
   H2O + Phosphatidylethanolamine(18:0/14:0) <-> Ethanolamine + H+ + 1-octadecanoyl-2-tetradecanoyl-sn-glycerol-3-phosphate  (cytosol)

291. Phospholipase D (18:0/16:0) (phosphatidylethanolamine)
   H2O + Phosphatidylethanolamine(18:0/16:0) <-> Ethanolamine + H+ + 1-octadecanoyl-2-hexadecanoyl-sn-glycerol-3-phosphate  (cytosol)

292. CDP-diacylglycerol synthetase (n-C18 1)
   CTP + H+ + 1,2-dioctadec-9-enoyl-sn-glycerol 3-phosphate <-> CDP-1,2-dioctadec-9-enoylglycerol + Diphosphate  (cytosol)
   MetaNetX MNXR97162

293. Phosphatidylglycerol synthase (n-C18 1)
   CDP-1,2-dioctadec-9-enoylglycerol + Glycerol 3-phosphate <-> CMP + H+ + Phosphatidylglycerophosphate (dioctadec-9-enoyl, n-C18 1)  (cytosol)
   MetaNetX MNXR102597

294. Phosphatidylglycerol phosphate phosphatase (n-C18 1)
   H2O + Phosphatidylglycerophosphate (dioctadec-9-enoyl, n-C18 1) <-> Phosphatidylglycerol (dioctadec-9-enoyl, n-C18 1) + Phosphate  (cytosol)
   MetaNetX MNXR102570

295. Aldehyde decarbonylase- C17 forming
   H+ + 2 NADPH + O2 + Octadecanal <-> Formate + H2O + Heptadecane + 2 NADP+  (cytosol)

296. BMOC
   Butyryl acyl carrier protein + H+ + Malonyl acyl carrier protein <-> CO2 + Holo[acp] + 3-oxo-hexanoyl-[acp]  (cytosol)

297. ACAPS
   Acetyl-CoA + Holo[acp] <-> Acetyl acyl-carrier protein + CoA  (cytosol)

298. MAACAPS
   Acetyl acyl-carrier protein + Malonyl acyl carrier protein <-> Acetoacetyl-[acp] + CO2 + Holo[acp]  (cytosol)

299. ACNP
   Acetoacetyl-[acp] + H+ + NADPH <-> (3R)-3-Hydroxybutanoyl-[acyl-carrier protein] + NADP+  (cytosol)

300. H3BT
   (3R)-3-Hydroxybutanoyl-[acyl-carrier protein] <-> But-2-enoyl-[acyl-carrier protein] + H2O  (cytosol)

301. DE3OX
   Decanoyl acyl carrier protein + H+ + Malonyl acyl carrier protein <-> CO2 + Holo[acp] + 3-oxo-dodecanoyl-[acp]  (cytosol)

302. DODEC2
   Dodecanoyl-[acp] + H+ + Malonyl acyl carrier protein <-> CO2 + Holo[acp] + 3-oxo-myristoyl-[acp]  (cytosol)

303. HMCO
   H+ + Hexanoyl acyl carrier protein + Malonyl acyl carrier protein <-> CO2 + Holo[acp] + 3-oxo-octanoyl-[acp]  (cytosol)

304. MMHO
   H+ + Malonyl acyl carrier protein + Myristoyl-[acp] <-> CO2 + Holo[acp] + 3-oxo-palmitoyl-[acp]  (cytosol)

305. OM3O
   H+ + Malonyl acyl carrier protein + Octanoyl acyl carrier protein <-> CO2 + Holo[acp] + 3-oxo-decanoyl-[acp]  (cytosol)

306. ODEC1
   H+ + NADPH + 3-oxo-decanoyl-[acp] <-> (3R)-3-hydroxydecanoyl-[acp] + NADP+  (cytosol)

307. HD22
   (3R)-3-hydroxydecanoyl-[acp] <-> (2E)-dec-2-enoyl-[acp] + H2O  (cytosol)

308. DEDACP1
   (2E)-dec-2-enoyl-[acp] + H+ + NADPH <-> Decanoyl acyl carrier protein + NADP+  (cytosol)

309. ODEC2
   H+ + NADH + 3-oxo-decanoyl-[acp] <-> (3R)-3-hydroxydecanoyl-[acp] + NAD+  (cytosol)

310. OPALM1
   H+ + NADPH + 3-oxo-palmitoyl-[acp] <-> NADP+ + (3R)-3hydroxypalmitoyl-[acp]  (cytosol)

311. OPALM2
   H+ + NADH + 3-oxo-palmitoyl-[acp] <-> NAD+ + (3R)-3hydroxypalmitoyl-[acp]  (cytosol)

312. PTDH
   (3R)-3hydroxypalmitoyl-[acp] <-> H2O + Trans hexadecenoyl-[acp]  (cytosol)

313. TDPR
   H+ + NADPH + Trans hexadecenoyl-[acp] <-> NADP+ + Palmitoyl-[acp]  (cytosol)

314. PCA2
   ATP + CoA + 3 H+ + Palmitic acid (Hexadecanoic aicd) C16:0 <-> AMP + Palmitoyl-[acp] + Diphosphate  (cytosol)

315. O3H3R1
   H+ + NADPH + 3-oxo-octanoyl-[acp] <-> (3R)-3-hydroxyoctanoyl-[acp] + NADP+  (cytosol)

316. H3T2E
   (3R)-3-hydroxyoctanoyl-[acp] <-> H2O + Trans oct-2-enoyl-[acp]  (cytosol)

317. T2ORO
   H+ + NADPH + Trans oct-2-enoyl-[acp] <-> NADP+ + Octanoyl acyl carrier protein  (cytosol)

318. O3H3R2
   H+ + NADH + 3-oxo-octanoyl-[acp] <-> (3R)-3-hydroxyoctanoyl-[acp] + NAD+  (cytosol)

319. OMR1
   H+ + NADPH + 3-oxo-myristoyl-[acp] <-> (3R)-3-hydroxymyristoyl-[acp] + NADP+  (cytosol)

320. M3TT
   (3R)-3-hydroxymyristoyl-[acp] <-> H2O + Trans tetradec-2-enoyl-[acp]  (cytosol)

321. TTMR1
   H+ + NADPH + Trans tetradec-2-enoyl-[acp] <-> Myristoyl-[acp] + NADP+  (cytosol)

322. OMR2
   H+ + NADH + 3-oxo-myristoyl-[acp] <-> (3R)-3-hydroxymyristoyl-[acp] + NAD+  (cytosol)

323. O3D1
   H+ + NADPH + 3-oxo-dodecanoyl-[acp] <-> (3R)-3-hydroxydodecanoyl-[acp] + NADP+  (cytosol)

324. O3D2
   H+ + NADH + 3-oxo-dodecanoyl-[acp] <-> (3R)-3-hydroxydodecanoyl-[acp] + NAD+  (cytosol)

325. O3DODEC
   (3R)-3-hydroxydodecanoyl-[acp] <-> (2E)-dodec-2-enoyl-[acp] + H2O  (cytosol)

326. DODEC1
   (2E)-dodec-2-enoyl-[acp] + H+ + NADPH <-> Dodecanoyl-[acp] + NADP+  (cytosol)

327. OHO1
   H+ + NADPH + 3-oxo-hexanoyl-[acp] <-> (3R)-3-hydroxyhexanoyl-[acp] + NADP+  (cytosol)

328. HT2H
   (3R)-3-hydroxyhexanoyl-[acp] <-> H2O + Trans hex-2-enoyl-[acp]  (cytosol)

329. T2ORX
   H+ + NADPH + Trans hex-2-enoyl-[acp] <-> Hexanoyl acyl carrier protein + NADP+  (cytosol)

330. OHO2
   H+ + NADH + 3-oxo-hexanoyl-[acp] <-> (3R)-3-hydroxyhexanoyl-[acp] + NAD+  (cytosol)

331. Octadecanoyl-CoA 9-desaturase
   2 Ferrocytochrome b5 + 2 H+ + O2 + Octadecanoyl-coa <-> 2 Ferricytochrome b5 + 2 H2O + Octadecenoyl-CoA (n-C18:1CoA)  (cytosol)

332. Oleoyl CoA desaturase  n C181CoA   n C182CoA
   H+ + NADPH + O2 + Octadecenoyl-CoA (n-C18:1CoA) <-> 2 H2O + NADP+ + Octadecynoyl CoA n C182CoA C39H62N7O17P3S  (cytosol)
   MetaNetX MNXR97242

333. Fatty acid  CoA ligase  octadecynoate
   ATP + CoA + Octadecadienoate n C182 <-> AMP + Octadecynoyl CoA n C182CoA C39H62N7O17P3S + Diphosphate  (cytosol)
   MetaNetX MNXR99174

334. Myristicoyl CoA desaturase  n C140CoA   n C141CoA, EC 1.14.19.1
   H+ + NADPH + O2 + Tetradecanoyl-CoA (n-C14:0CoA) <-> 2 H2O + NADP+ + Tetradecenoyl-CoA (n-C14:1CoA)  (cytosol)
   MetaNetX MNXR97237

335. PE160 desaturase  pe C160  pe C161d9
   2 H+ + 2 NADPH + 2 O2 + Phosphatidylethanolamine (dihexadecanoyl, n-C16:0) <-> 4 H2O + 2 NADP+ + Phosphatidylethanolamine (dihexadec-9enoyl, n-C16:1)  (cytosol)

336. Phospholipase A2 (16:1(9Z)/16:1(9Z)) (phosphatidylethanolamine)
   H2O + Phosphatidylethanolamine (dihexadec-9enoyl, n-C16:1) <-> 1-Acyl-sn-glycero-3-phosphoethanolamine (n-C16:1) + H+ + Hexadecenoate (n-C16:1)  (cytosol)

337. Phospholipase A2 (16:1(9Z)/18:3(9Z,12Z,15Z)) (phosphatidylethanolamine)
   H2O + Phosphatidylethanolamine(16:1(9Z)/18:3(9Z,12Z,15Z)) <-> 1-Acyl-sn-glycero-3-phosphoethanolamine (n-C16:1) + H+ + Alpha-Linolenic acid, C18:3, n-3  (cytosol)

338. Phospholipase A2 (16:1(9Z)/20:4(5Z,8Z,11Z,14Z)) (phosphatidylethanolamine)
   H2O + Phosphatidylethanolamine(16:1(9Z)/20:4(5Z,8Z,11Z,14Z)) <-> 1-Acyl-sn-glycero-3-phosphoethanolamine (n-C16:1) + Arachidonic acid + H+  (cytosol)

339. Phospholipase A2 (16:1(9Z)/22:6(4Z,7Z,10Z,13Z,16Z,19Z)) (phosphatidylethanolamine)
   H2O + Phosphatidylethanolamine(16:1(9Z)/22:6(4Z,7Z,10Z,13Z,16Z,19Z)) <-> 1-Acyl-sn-glycero-3-phosphoethanolamine (n-C16:1) + Cervonic acid, C22:6 n-3 + H+  (cytosol)

340. Phospholipase A2 (16:1(9Z)/20:5(5Z,8Z,11Z,14Z,17Z)) (phosphatidylethanolamine)
   H2O + Phosphatidylethanolamine(16:1(9Z)/20:5(5Z,8Z,11Z,14Z,17Z)) <-> 1-Acyl-sn-glycero-3-phosphoethanolamine (n-C16:1) + H+ + Timnodonic acid C20:5, n-3  (cytosol)

341. Phospholipase A2 (16:1(9Z)/18:3(6Z,9Z,12Z)) (phosphatidylethanolamine)
   H2O + Phosphatidylethanolamine(16:1(9Z)/18:3(6Z,9Z,12Z)) <-> 1-Acyl-sn-glycero-3-phosphoethanolamine (n-C16:1) + H+ + Gamma-linolenic acid  (cytosol)

342. Phospholipase A2 (16:1(9Z)/18:2(9Z,12Z)) (phosphatidylethanolamine)
   H2O + Phosphatidylethanolamine(16:1(9Z)/18:2(9Z,12Z)) <-> 1-Acyl-sn-glycero-3-phosphoethanolamine (n-C16:1) + H+ + Linoleic acid (all cis C18:2) n-6  (cytosol)

343. Phospholipase A2 (16:1(9Z)/14:0) (phosphatidylethanolamine)
   H2O + Phosphatidylethanolamine(16:1(9Z)/14:0) <-> 1-Acyl-sn-glycero-3-phosphoethanolamine (n-C16:1) + H+ + Tetradecanoate (n-C14:0)  (cytosol)

344. Phospholipase A2 (16:1(9Z)/18:1(9Z)) (phosphatidylethanolamine)
   H2O + Phosphatidylethanolamine(16:1(9Z)/18:1(9Z)) <-> 1-Acyl-sn-glycero-3-phosphoethanolamine (n-C16:1) + H+ + Octadecenoate (n-C18:1)  (cytosol)

345. Phospholipase A2 (16:1(9Z)/16:0) (phosphatidylethanolamine)
   H2O + Phosphatidylethanolamine(16:1(9Z)/16:0) <-> 1-Acyl-sn-glycero-3-phosphoethanolamine (n-C16:1) + H+ + Hexadecanoate (n-C16:0)  (cytosol)

346. Phospholipase A2 (16:1(9Z)/18:0) (phosphatidylethanolamine)
   H2O + Phosphatidylethanolamine(16:1(9Z)/18:0) <-> 1-Acyl-sn-glycero-3-phosphoethanolamine (n-C16:1) + H+ + Octadecanoate (n-C18:0)  (cytosol)

347. Phospholipase A2 (20:5(5Z,8Z,11Z,14Z,17Z)/18:0) (PA)
   H2O + 1-5,8,11,14,17-eicosapentaenoyl-2-octadecanoyl-sn-glycerol-3-phosphate <-> 1-(5Z,8Z,11Z,14Z,17Z)-Eicosapentaenoyl-sn-glycerol-3-phosphate + H+ + Octadecanoate (n-C18:0)  (cytosol)

348. Phospholipase A2 (20:5(5Z,8Z,11Z,14Z,17Z)/18:3(9Z,12Z,15Z)) (PA)
   H2O + 1-5,8,11,14,17-eicosapentaenoyl-2-9,12,15-octadecatrienoyl-sn-glycerol-3-phosphate <-> 1-(5Z,8Z,11Z,14Z,17Z)-Eicosapentaenoyl-sn-glycerol-3-phosphate + H+ + Alpha-Linolenic acid, C18:3, n-3  (cytosol)

349. Phospholipase A2 (20:5(5Z,8Z,11Z,14Z,17Z)/20:4(5Z,8Z,11Z,14Z)) (PA)
   H2O + 1-5,8,11,14,17-eicosapentaenoyl-2-5,8,11,14-eicosatetraenoyl-sn-glycerol-3-phosphate <-> 1-(5Z,8Z,11Z,14Z,17Z)-Eicosapentaenoyl-sn-glycerol-3-phosphate + Arachidonic acid + H+  (cytosol)

350. Phospholipase A2 (20:5(5Z,8Z,11Z,14Z,17Z)/22:6(4Z,7Z,10Z,13Z,16Z,19Z)) (PA)
   H2O + 1-5,8,11,14,17-eicosapentaenoyl-2-4,7,10,13,16,19-docosahexaenoyl-sn-glycerol-3-phosphate <-> 1-(5Z,8Z,11Z,14Z,17Z)-Eicosapentaenoyl-sn-glycerol-3-phosphate + Cervonic acid, C22:6 n-3 + H+  (cytosol)

351. Phospholipase A2 (20:5(5Z,8Z,11Z,14Z,17Z)/20:5(5Z,8Z,11Z,14Z,17Z)) (PA)
   H2O + 1-5,8,11,14,17-eicosapentaenoyl-2-5,8,11,14,17-eicosapentaenoyl-sn-glycerol-3-phosphate <-> 1-(5Z,8Z,11Z,14Z,17Z)-Eicosapentaenoyl-sn-glycerol-3-phosphate + H+ + Timnodonic acid C20:5, n-3  (cytosol)

352. Phospholipase A2 (20:5(5Z,8Z,11Z,14Z,17Z)/18:3(6Z,9Z,12Z)) (PA)
   H2O + 1-5,8,11,14,17-eicosapentaenoyl-2-6,9,12-octadecatrienoyl-sn-glycerol-3-phosphate <-> 1-(5Z,8Z,11Z,14Z,17Z)-Eicosapentaenoyl-sn-glycerol-3-phosphate + H+ + Gamma-linolenic acid  (cytosol)

353. Phospholipase A2 (20:5(5Z,8Z,11Z,14Z,17Z)/16:1(9Z)) (PA)
   H2O + 1-5,8,11,14,17-eicosapentaenoyl-2-9-hexadecenoyl-sn-glycerol-3-phosphate <-> 1-(5Z,8Z,11Z,14Z,17Z)-Eicosapentaenoyl-sn-glycerol-3-phosphate + H+ + Hexadecenoate (n-C16:1)  (cytosol)

354. Phospholipase A2 (20:5(5Z,8Z,11Z,14Z,17Z)/18:2(9Z,12Z)) (PA)
   H2O + 1-5,8,11,14,17-eicosapentaenoyl-2-9,12-octadecadienoyl-sn-glycerol-3-phosphate <-> 1-(5Z,8Z,11Z,14Z,17Z)-Eicosapentaenoyl-sn-glycerol-3-phosphate + H+ + Linoleic acid (all cis C18:2) n-6  (cytosol)

355. Phospholipase A2 (20:5(5Z,8Z,11Z,14Z,17Z)/14:0) (PA)
   H2O + 1-5,8,11,14,17-eicosapentaenoyl-2-tetradecanoyl-sn-glycerol-3-phosphate <-> 1-(5Z,8Z,11Z,14Z,17Z)-Eicosapentaenoyl-sn-glycerol-3-phosphate + H+ + Tetradecanoate (n-C14:0)  (cytosol)

356. Phospholipase A2 (20:5(5Z,8Z,11Z,14Z,17Z)/18:1(9Z)) (PA)
   H2O + 1-5,8,11,14,17-eicosapentaenoyl-2-9-octadecenoyl-sn-glycerol-3-phosphate <-> 1-(5Z,8Z,11Z,14Z,17Z)-Eicosapentaenoyl-sn-glycerol-3-phosphate + H+ + Octadecenoate (n-C18:1)  (cytosol)

357. Phospholipase A2 (20:5(5Z,8Z,11Z,14Z,17Z)/16:0) (PA)
   H2O + 1-5,8,11,14,17-eicosapentaenoyl-2-hexadecanoyl-sn-glycerol-3-phosphate <-> 1-(5Z,8Z,11Z,14Z,17Z)-Eicosapentaenoyl-sn-glycerol-3-phosphate + H+ + Hexadecanoate (n-C16:0)  (cytosol)

358. Phospholipase A2 (22:6(4Z,7Z,10Z,13Z,16Z,19Z)/16:0) (phosphatidylcholine)
   H2O + Phosphatidylcholine(22:6(4Z,7Z,10Z,13Z,16Z,19Z)/16:0) <-> 1-22:6(4Z,7Z,10Z,13Z,16Z,19Z)-2-lysophosphatidylcholine + H+ + Hexadecanoate (n-C16:0)  (cytosol)

359. Phospholipase A2 (22:6(4Z,7Z,10Z,13Z,16Z,19Z)/18:3(9Z,12Z,15Z)) (phosphatidylcholine)
   H2O + Phosphatidylcholine(22:6(4Z,7Z,10Z,13Z,16Z,19Z)/18:3(9Z,12Z,15Z)) <-> 1-22:6(4Z,7Z,10Z,13Z,16Z,19Z)-2-lysophosphatidylcholine + H+ + Alpha-Linolenic acid, C18:3, n-3  (cytosol)

360. Phospholipase A2 (22:6(4Z,7Z,10Z,13Z,16Z,19Z)/20:4(5Z,8Z,11Z,14Z)) (phosphatidylcholine)
   H2O + Phosphatidylcholine(22:6(4Z,7Z,10Z,13Z,16Z,19Z)/20:4(5Z,8Z,11Z,14Z)) <-> 1-22:6(4Z,7Z,10Z,13Z,16Z,19Z)-2-lysophosphatidylcholine + Arachidonic acid + H+  (cytosol)

361. Phospholipase A2 (22:6(4Z,7Z,10Z,13Z,16Z,19Z)/22:6(4Z,7Z,10Z,13Z,16Z,19Z)) (phosphatidylcholine)
   H2O + Phosphatidylcholine(22:6(4Z,7Z,10Z,13Z,16Z,19Z)/22:6(4Z,7Z,10Z,13Z,16Z,19Z)) <-> 1-22:6(4Z,7Z,10Z,13Z,16Z,19Z)-2-lysophosphatidylcholine + Cervonic acid, C22:6 n-3 + H+  (cytosol)

362. Phospholipase A2 (22:6(4Z,7Z,10Z,13Z,16Z,19Z)/20:5(5Z,8Z,11Z,14Z,17Z)) (phosphatidylcholine)
   H2O + Phosphatidylcholine(22:6(4Z,7Z,10Z,13Z,16Z,19Z)/20:5(5Z,8Z,11Z,14Z,17Z)) <-> 1-22:6(4Z,7Z,10Z,13Z,16Z,19Z)-2-lysophosphatidylcholine + H+ + Timnodonic acid C20:5, n-3  (cytosol)

363. Phospholipase A2 (22:6(4Z,7Z,10Z,13Z,16Z,19Z)/16:1(9Z)) (phosphatidylcholine)
   H2O + Phosphatidylcholine(22:6(4Z,7Z,10Z,13Z,16Z,19Z)/16:1(9Z)) <-> 1-22:6(4Z,7Z,10Z,13Z,16Z,19Z)-2-lysophosphatidylcholine + H+ + Hexadecenoate (n-C16:1)  (cytosol)

364. Phospholipase A2 (22:6(4Z,7Z,10Z,13Z,16Z,19Z)/18:2(9Z,12Z)) (phosphatidylcholine)
   H2O + Phosphatidylcholine(22:6(4Z,7Z,10Z,13Z,16Z,19Z)/18:2(9Z,12Z)) <-> 1-22:6(4Z,7Z,10Z,13Z,16Z,19Z)-2-lysophosphatidylcholine + H+ + Linoleic acid (all cis C18:2) n-6  (cytosol)

365. Phospholipase A2 (22:6(4Z,7Z,10Z,13Z,16Z,19Z)/14:0) (phosphatidylcholine)
   H2O + Phosphatidylcholine(22:6(4Z,7Z,10Z,13Z,16Z,19Z)/14:0) <-> 1-22:6(4Z,7Z,10Z,13Z,16Z,19Z)-2-lysophosphatidylcholine + H+ + Tetradecanoate (n-C14:0)  (cytosol)

366. Phospholipase A2 (22:6(4Z,7Z,10Z,13Z,16Z,19Z)/18:1(9Z)) (phosphatidylcholine)
   H2O + Phosphatidylcholine(22:6(4Z,7Z,10Z,13Z,16Z,19Z)/18:1(9Z)) <-> 1-22:6(4Z,7Z,10Z,13Z,16Z,19Z)-2-lysophosphatidylcholine + H+ + Octadecenoate (n-C18:1)  (cytosol)

367. Phospholipase A2 (22:6(4Z,7Z,10Z,13Z,16Z,19Z)/18:0) (phosphatidylcholine)
   H2O + Phosphatidylcholine(22:6(4Z,7Z,10Z,13Z,16Z,19Z)/18:0) <-> 1-22:6(4Z,7Z,10Z,13Z,16Z,19Z)-2-lysophosphatidylcholine + H+ + Octadecanoate (n-C18:0)  (cytosol)

368. Phospholipase A2 (20:5(5Z,8Z,11Z,14Z,17Z)/18:0) (phosphatidylcholine)
   H2O + Phosphatidylcholine(20:5(5Z,8Z,11Z,14Z,17Z)/18:0) <-> 1-20:5(5Z,8Z,11Z,14Z,17Z)-2-lysophosphatidylcholine + H+ + Octadecanoate (n-C18:0)  (cytosol)

369. Phospholipase A2 (20:5(5Z,8Z,11Z,14Z,17Z)/18:3(9Z,12Z,15Z)) (phosphatidylcholine)
   H2O + Phosphatidylcholine(20:5(5Z,8Z,11Z,14Z,17Z)/18:3(9Z,12Z,15Z)) <-> 1-20:5(5Z,8Z,11Z,14Z,17Z)-2-lysophosphatidylcholine + H+ + Alpha-Linolenic acid, C18:3, n-3  (cytosol)

370. Phospholipase A2 (20:5(5Z,8Z,11Z,14Z,17Z)/20:4(5Z,8Z,11Z,14Z)) (phosphatidylcholine)
   H2O + Phosphatidylcholine(20:5(5Z,8Z,11Z,14Z,17Z)/20:4(5Z,8Z,11Z,14Z)) <-> 1-20:5(5Z,8Z,11Z,14Z,17Z)-2-lysophosphatidylcholine + Arachidonic acid + H+  (cytosol)

371. Phospholipase A2 (20:5(5Z,8Z,11Z,14Z,17Z)/22:6(4Z,7Z,10Z,13Z,16Z,19Z)) (phosphatidylcholine)
   H2O + Phosphatidylcholine(20:5(5Z,8Z,11Z,14Z,17Z)/22:6(4Z,7Z,10Z,13Z,16Z,19Z)) <-> 1-20:5(5Z,8Z,11Z,14Z,17Z)-2-lysophosphatidylcholine + Cervonic acid, C22:6 n-3 + H+  (cytosol)

372. Phospholipase A2 (20:5(5Z,8Z,11Z,14Z,17Z)/20:5(5Z,8Z,11Z,14Z,17Z)) (phosphatidylcholine)
   H2O + Phosphatidylcholine(20:5(5Z,8Z,11Z,14Z,17Z)/20:5(5Z,8Z,11Z,14Z,17Z)) <-> 1-20:5(5Z,8Z,11Z,14Z,17Z)-2-lysophosphatidylcholine + H+ + Timnodonic acid C20:5, n-3  (cytosol)

373. Phospholipase A2 (20:5(5Z,8Z,11Z,14Z,17Z)/16:1(9Z)) (phosphatidylcholine)
   H2O + Phosphatidylcholine(20:5(5Z,8Z,11Z,14Z,17Z)/16:1(9Z)) <-> 1-20:5(5Z,8Z,11Z,14Z,17Z)-2-lysophosphatidylcholine + H+ + Hexadecenoate (n-C16:1)  (cytosol)

374. Phospholipase A2 (20:5(5Z,8Z,11Z,14Z,17Z)/18:2(9Z,12Z)) (phosphatidylcholine)
   H2O + Phosphatidylcholine(20:5(5Z,8Z,11Z,14Z,17Z)/18:2(9Z,12Z)) <-> 1-20:5(5Z,8Z,11Z,14Z,17Z)-2-lysophosphatidylcholine + H+ + Linoleic acid (all cis C18:2) n-6  (cytosol)

375. Phospholipase A2 (20:5(5Z,8Z,11Z,14Z,17Z)/14:0) (phosphatidylcholine)
   H2O + Phosphatidylcholine(20:5(5Z,8Z,11Z,14Z,17Z)/14:0) <-> 1-20:5(5Z,8Z,11Z,14Z,17Z)-2-lysophosphatidylcholine + H+ + Tetradecanoate (n-C14:0)  (cytosol)

376. Phospholipase A2 (20:5(5Z,8Z,11Z,14Z,17Z)/18:1(9Z)) (phosphatidylcholine)
   H2O + Phosphatidylcholine(20:5(5Z,8Z,11Z,14Z,17Z)/18:1(9Z)) <-> 1-20:5(5Z,8Z,11Z,14Z,17Z)-2-lysophosphatidylcholine + H+ + Octadecenoate (n-C18:1)  (cytosol)

377. Phospholipase A2 (20:5(5Z,8Z,11Z,14Z,17Z)/16:0) (phosphatidylcholine)
   H2O + Phosphatidylcholine(20:5(5Z,8Z,11Z,14Z,17Z)/16:0) <-> 1-20:5(5Z,8Z,11Z,14Z,17Z)-2-lysophosphatidylcholine + H+ + Hexadecanoate (n-C16:0)  (cytosol)

378. Phospholipase A2 (16:1(9Z)/16:0) (phosphatidylcholine)
   H2O + Phosphatidylcholine(16:1(9Z)/16:0) <-> 1-16:1(9Z)-2-lysophosphatidylcholine + H+ + Hexadecanoate (n-C16:0)  (cytosol)

379. Phospholipase A2 (16:1(9Z)/18:3(9Z,12Z,15Z)) (phosphatidylcholine)
   H2O + Phosphatidylcholine(16:1(9Z)/18:3(9Z,12Z,15Z)) <-> 1-16:1(9Z)-2-lysophosphatidylcholine + H+ + Alpha-Linolenic acid, C18:3, n-3  (cytosol)

380. Phospholipase A2 (16:1(9Z)/20:4(5Z,8Z,11Z,14Z)) (phosphatidylcholine)
   H2O + Phosphatidylcholine(16:1(9Z)/20:4(5Z,8Z,11Z,14Z)) <-> 1-16:1(9Z)-2-lysophosphatidylcholine + Arachidonic acid + H+  (cytosol)

381. Phospholipase A2 (16:1(9Z)/22:6(4Z,7Z,10Z,13Z,16Z,19Z)) (phosphatidylcholine)
   H2O + Phosphatidylcholine(16:1(9Z)/22:6(4Z,7Z,10Z,13Z,16Z,19Z)) <-> 1-16:1(9Z)-2-lysophosphatidylcholine + Cervonic acid, C22:6 n-3 + H+  (cytosol)

382. Phospholipase A2 (16:1(9Z)/20:5(5Z,8Z,11Z,14Z,17Z)) (phosphatidylcholine)
   H2O + Phosphatidylcholine(16:1(9Z)/20:5(5Z,8Z,11Z,14Z,17Z)) <-> 1-16:1(9Z)-2-lysophosphatidylcholine + H+ + Timnodonic acid C20:5, n-3  (cytosol)

383. Phospholipase A2 (16:1(9Z)/16:1(9Z)) (phosphatidylcholine)
   H2O + Phosphatidylcholine(16:1(9Z)/16:1(9Z)) <-> 1-16:1(9Z)-2-lysophosphatidylcholine + H+ + Hexadecenoate (n-C16:1)  (cytosol)

384. Phospholipase A2 (16:1(9Z)/18:2(9Z,12Z)) (phosphatidylcholine)
   H2O + Phosphatidylcholine(16:1(9Z)/18:2(9Z,12Z)) <-> 1-16:1(9Z)-2-lysophosphatidylcholine + H+ + Linoleic acid (all cis C18:2) n-6  (cytosol)

385. Phospholipase A2 (16:1(9Z)/14:0) (phosphatidylcholine)
   H2O + Phosphatidylcholine(16:1(9Z)/14:0) <-> 1-16:1(9Z)-2-lysophosphatidylcholine + H+ + Tetradecanoate (n-C14:0)  (cytosol)

386. Phospholipase A2 (16:1(9Z)/18:1(9Z)) (phosphatidylcholine)
   H2O + Phosphatidylcholine(16:1(9Z)/18:1(9Z)) <-> 1-16:1(9Z)-2-lysophosphatidylcholine + H+ + Octadecenoate (n-C18:1)  (cytosol)

387. Phospholipase A2 (16:1(9Z)/18:0) (phosphatidylcholine)
   H2O + Phosphatidylcholine(16:1(9Z)/18:0) <-> 1-16:1(9Z)-2-lysophosphatidylcholine + H+ + Octadecanoate (n-C18:0)  (cytosol)

388. Phospholipase A2 (18:2(9Z,12Z)/18:0) (phosphatidylcholine)
   H2O + Phosphatidylcholine(18:2(9Z,12Z)/18:0) <-> 1-18:2(9Z,12Z)-2-lysophosphatidylcholine + H+ + Octadecanoate (n-C18:0)  (cytosol)

389. Phospholipase A2 (18:2(9Z,12Z)/18:3(9Z,12Z,15Z)) (phosphatidylcholine)
   H2O + Phosphatidylcholine(18:2(9Z,12Z)/18:3(9Z,12Z,15Z)) <-> 1-18:2(9Z,12Z)-2-lysophosphatidylcholine + H+ + Alpha-Linolenic acid, C18:3, n-3  (cytosol)

390. Phospholipase A2 (18:2(9Z,12Z)/20:4(5Z,8Z,11Z,14Z)) (phosphatidylcholine)
   H2O + Phosphatidylcholine(18:2(9Z,12Z)/20:4(5Z,8Z,11Z,14Z)) <-> 1-18:2(9Z,12Z)-2-lysophosphatidylcholine + Arachidonic acid + H+  (cytosol)

391. Phospholipase A2 (18:2(9Z,12Z)/22:6(4Z,7Z,10Z,13Z,16Z,19Z)) (phosphatidylcholine)
   H2O + Phosphatidylcholine(18:2(9Z,12Z)/22:6(4Z,7Z,10Z,13Z,16Z,19Z)) <-> 1-18:2(9Z,12Z)-2-lysophosphatidylcholine + Cervonic acid, C22:6 n-3 + H+  (cytosol)

392. Phospholipase A2 (18:2(9Z,12Z)/20:5(5Z,8Z,11Z,14Z,17Z)) (phosphatidylcholine)
   H2O + Phosphatidylcholine(18:2(9Z,12Z)/20:5(5Z,8Z,11Z,14Z,17Z)) <-> 1-18:2(9Z,12Z)-2-lysophosphatidylcholine + H+ + Timnodonic acid C20:5, n-3  (cytosol)

393. Phospholipase A2 (18:2(9Z,12Z)/16:1(9Z)) (phosphatidylcholine)
   H2O + Phosphatidylcholine(18:2(9Z,12Z)/16:1(9Z)) <-> 1-18:2(9Z,12Z)-2-lysophosphatidylcholine + H+ + Hexadecenoate (n-C16:1)  (cytosol)

394. Phospholipase A2 (18:2(9Z,12Z)/18:2(9Z,12Z) (phosphatidylcholine)
   H2O + Phosphatidylcholine(18:2(9Z,12Z)/18:2(9Z,12Z)) <-> 1-18:2(9Z,12Z)-2-lysophosphatidylcholine + H+ + Linoleic acid (all cis C18:2) n-6  (cytosol)

395. Phospholipase A2 (18:2(9Z,12Z)/14:0) (phosphatidylcholine)
   H2O + Phosphatidylcholine(18:2(9Z,12Z)/14:0) <-> 1-18:2(9Z,12Z)-2-lysophosphatidylcholine + H+ + Tetradecanoate (n-C14:0)  (cytosol)

396. Phospholipase A2 (18:2(9Z,12Z)/18:1(9Z)) (phosphatidylcholine)
   H2O + Phosphatidylcholine(18:2(9Z,12Z)/18:1(9Z)) <-> 1-18:2(9Z,12Z)-2-lysophosphatidylcholine + H+ + Octadecenoate (n-C18:1)  (cytosol)

397. Phospholipase A2 (18:2(9Z,12Z)/16:0) (phosphatidylcholine)
   H2O + Phosphatidylcholine(18:2(9Z,12Z)/16:0) <-> 1-18:2(9Z,12Z)-2-lysophosphatidylcholine + H+ + Hexadecanoate (n-C16:0)  (cytosol)

398. Phospholipase A2 (14:0/16:0) (phosphatidylcholine)
   H2O + Phosphatidylcholine(14:0/16:0) <-> 1-14:0-2-lysophosphatidylcholine + H+ + Hexadecanoate (n-C16:0)  (cytosol)

399. Phospholipase A2 (14:0/18:3(9Z,12Z,15Z)) (phosphatidylcholine)
   H2O + Phosphatidylcholine(14:0/18:3(9Z,12Z,15Z)) <-> 1-14:0-2-lysophosphatidylcholine + H+ + Alpha-Linolenic acid, C18:3, n-3  (cytosol)

400. Phospholipase A2 (14:0/20:4(5Z,8Z,11Z,14Z)) (phosphatidylcholine)
   H2O + Phosphatidylcholine(14:0/20:4(5Z,8Z,11Z,14Z)) <-> 1-14:0-2-lysophosphatidylcholine + Arachidonic acid + H+  (cytosol)

401. Phospholipase A2 (14:0/22:6(4Z,7Z,10Z,13Z,16Z,19Z)) (phosphatidylcholine)
   H2O + Phosphatidylcholine(14:0/22:6(4Z,7Z,10Z,13Z,16Z,19Z)) <-> 1-14:0-2-lysophosphatidylcholine + Cervonic acid, C22:6 n-3 + H+  (cytosol)

402. Phospholipase A2 (14:0/20:5(5Z,8Z,11Z,14Z,17Z)) (phosphatidylcholine)
   H2O + Phosphatidylcholine(14:0/20:5(5Z,8Z,11Z,14Z,17Z)) <-> 1-14:0-2-lysophosphatidylcholine + H+ + Timnodonic acid C20:5, n-3  (cytosol)

403. Phospholipase A2 (14:0/16:1(9Z)) (phosphatidylcholine)
   H2O + Phosphatidylcholine(14:0/16:1(9Z)) <-> 1-14:0-2-lysophosphatidylcholine + H+ + Hexadecenoate (n-C16:1)  (cytosol)

404. Phospholipase A2 (14:0/18:2(9Z,12Z)) (phosphatidylcholine)
   H2O + Phosphatidylcholine(14:0/18:2(9Z,12Z)) <-> 1-14:0-2-lysophosphatidylcholine + H+ + Linoleic acid (all cis C18:2) n-6  (cytosol)

405. Phospholipase A2 (14:0/14:0) (phosphatidylcholine)
   H2O + Phosphatidylcholine(14:0/14:0) <-> 1-14:0-2-lysophosphatidylcholine + H+ + Tetradecanoate (n-C14:0)  (cytosol)

406. Phospholipase A2 (14:0/18:1(9Z)) (phosphatidylcholine)
   H2O + Phosphatidylcholine(14:0/18:1(9Z)) <-> 1-14:0-2-lysophosphatidylcholine + H+ + Octadecenoate (n-C18:1)  (cytosol)

407. Phospholipase A2 (14:0/18:0) (phosphatidylcholine)
   H2O + Phosphatidylcholine(14:0/18:0) <-> 1-14:0-2-lysophosphatidylcholine + H+ + Octadecanoate (n-C18:0)  (cytosol)

408. Phospholipase A2 (18:1(9Z)/18:0) (phosphatidylcholine)
   H2O + Phosphatidylcholine(18:1(9Z)/18:0) <-> 1-18:1(9Z)-2-lysophosphatidylcholine + H+ + Octadecanoate (n-C18:0)  (cytosol)

409. Phospholipase A2 (18:1(9Z)/18:3(9Z,12Z,15Z)) (phosphatidylcholine)
   H2O + Phosphatidylcholine(18:1(9Z)/18:3(9Z,12Z,15Z)) <-> 1-18:1(9Z)-2-lysophosphatidylcholine + H+ + Alpha-Linolenic acid, C18:3, n-3  (cytosol)

410. Phospholipase A2 (18:1(9Z)/20:4(5Z,8Z,11Z,14Z)) (phosphatidylcholine)
   H2O + Phosphatidylcholine(18:1(9Z)/20:4(5Z,8Z,11Z,14Z)) <-> 1-18:1(9Z)-2-lysophosphatidylcholine + Arachidonic acid + H+  (cytosol)

411. Phospholipase A2 (18:1(9Z)/22:6(4Z,7Z,10Z,13Z,16Z,19Z)) (phosphatidylcholine)
   H2O + Phosphatidylcholine(18:1(9Z)/22:6(4Z,7Z,10Z,13Z,16Z,19Z)) <-> 1-18:1(9Z)-2-lysophosphatidylcholine + Cervonic acid, C22:6 n-3 + H+  (cytosol)

412. Phospholipase A2 (18:1(9Z)/20:5(5Z,8Z,11Z,14Z,17Z)) (phosphatidylcholine)
   H2O + Phosphatidylcholine(18:1(9Z)/20:5(5Z,8Z,11Z,14Z,17Z)) <-> 1-18:1(9Z)-2-lysophosphatidylcholine + H+ + Timnodonic acid C20:5, n-3  (cytosol)

413. Phospholipase A2 (18:1(9Z)/16:1(9Z)) (phosphatidylcholine)
   H2O + Phosphatidylcholine(18:1(9Z)/16:1(9Z)) <-> 1-18:1(9Z)-2-lysophosphatidylcholine + H+ + Hexadecenoate (n-C16:1)  (cytosol)

414. Phospholipase A2 (18:1(9Z)/18:2(9Z,12Z)) (phosphatidylcholine)
   H2O + Phosphatidylcholine(18:1(9Z)/18:2(9Z,12Z)) <-> 1-18:1(9Z)-2-lysophosphatidylcholine + H+ + Linoleic acid (all cis C18:2) n-6  (cytosol)

415. Phospholipase A2 (18:1(9Z)/14:0) (phosphatidylcholine)
   H2O + Phosphatidylcholine(18:1(9Z)/14:0) <-> 1-18:1(9Z)-2-lysophosphatidylcholine + H+ + Tetradecanoate (n-C14:0)  (cytosol)

416. Phospholipase A2 (18:1(9Z)/18:1(9Z)) (phosphatidylcholine)
   H2O + Phosphatidylcholine(18:1(9Z)/18:1(9Z)) <-> 1-18:1(9Z)-2-lysophosphatidylcholine + H+ + Octadecenoate (n-C18:1)  (cytosol)

417. Phospholipase A2 (18:1(9Z)/16:0) (phosphatidylcholine)
   H2O + Phosphatidylcholine(18:1(9Z)/16:0) <-> 1-18:1(9Z)-2-lysophosphatidylcholine + H+ + Hexadecanoate (n-C16:0)  (cytosol)

418. Phospholipase A2 (16:0/16:0) (phosphatidylcholine)
   H2O + Phosphatidylcholine(16:0/16:0) <-> 1-16:0-2-lysophosphatidylcholine + H+ + Hexadecanoate (n-C16:0)  (cytosol)

419. Phospholipase A2 (16:0/18:3(9Z,12Z,15Z)) (phosphatidylcholine)
   H2O + Phosphatidylcholine(16:0/18:3(9Z,12Z,15Z)) <-> 1-16:0-2-lysophosphatidylcholine + H+ + Alpha-Linolenic acid, C18:3, n-3  (cytosol)

420. Phospholipase A2 (16:0/20:4(5Z,8Z,11Z,14Z)) (phosphatidylcholine)
   H2O + Phosphatidylcholine(16:0/20:4(5Z,8Z,11Z,14Z)) <-> 1-16:0-2-lysophosphatidylcholine + Arachidonic acid + H+  (cytosol)

421. Phospholipase A2 (16:0/22:6(4Z,7Z,10Z,13Z,16Z,19Z)) (phosphatidylcholine)
   H2O + Phosphatidylcholine(16:0/22:6(4Z,7Z,10Z,13Z,16Z,19Z)) <-> 1-16:0-2-lysophosphatidylcholine + Cervonic acid, C22:6 n-3 + H+  (cytosol)

422. Phospholipase A2 (16:0/20:5(5Z,8Z,11Z,14Z,17Z)) (phosphatidylcholine)
   H2O + Phosphatidylcholine(16:0/20:5(5Z,8Z,11Z,14Z,17Z)) <-> 1-16:0-2-lysophosphatidylcholine + H+ + Timnodonic acid C20:5, n-3  (cytosol)

423. Phospholipase A2 (16:0/16:1(9Z)) (phosphatidylcholine)
   H2O + Phosphatidylcholine(16:0/16:1(9Z)) <-> 1-16:0-2-lysophosphatidylcholine + H+ + Hexadecenoate (n-C16:1)  (cytosol)

424. Phospholipase A2 (16:0/18:2(9Z,12Z)) (phosphatidylcholine)
   H2O + Phosphatidylcholine(16:0/18:2(9Z,12Z)) <-> 1-16:0-2-lysophosphatidylcholine + H+ + Linoleic acid (all cis C18:2) n-6  (cytosol)

425. Phospholipase A2 (16:0/14:0) (phosphatidylcholine)
   H2O + Phosphatidylcholine(16:0/14:0) <-> 1-16:0-2-lysophosphatidylcholine + H+ + Tetradecanoate (n-C14:0)  (cytosol)

426. Phospholipase A2 (16:0/18:1(9Z)) (phosphatidylcholine)
   H2O + Phosphatidylcholine(16:0/18:1(9Z)) <-> 1-16:0-2-lysophosphatidylcholine + H+ + Octadecenoate (n-C18:1)  (cytosol)

427. Phospholipase A2 (16:0/18:0) (phosphatidylcholine)
   H2O + Phosphatidylcholine(16:0/18:0) <-> 1-16:0-2-lysophosphatidylcholine + H+ + Octadecanoate (n-C18:0)  (cytosol)

428. Phospholipase A2 (18:0/18:0) (phosphatidylcholine)
   H2O + Phosphatidylcholine(18:0/18:0) <-> 1-18:0-2-lysophosphatidylcholine + H+ + Octadecanoate (n-C18:0)  (cytosol)

429. Phospholipase A2 (18:0/18:3(9Z,12Z,15Z)) (phosphatidylcholine)
   H2O + Phosphatidylcholine(18:0/18:3(9Z,12Z,15Z)) <-> 1-18:0-2-lysophosphatidylcholine + H+ + Alpha-Linolenic acid, C18:3, n-3  (cytosol)

430. Phospholipase A2 (18:0/20:4(5Z,8Z,11Z,14Z)) (phosphatidylcholine)
   H2O + Phosphatidylcholine(18:0/20:4(5Z,8Z,11Z,14Z)) <-> 1-18:0-2-lysophosphatidylcholine + Arachidonic acid + H+  (cytosol)

431. Phospholipase A2 (18:0/22:6(4Z,7Z,10Z,13Z,16Z,19Z)) (phosphatidylcholine)
   H2O + Phosphatidylcholine(18:0/22:6(4Z,7Z,10Z,13Z,16Z,19Z)) <-> 1-18:0-2-lysophosphatidylcholine + Cervonic acid, C22:6 n-3 + H+  (cytosol)

432. Phospholipase A2 (18:0/20:5(5Z,8Z,11Z,14Z,17Z)) (phosphatidylcholine)
   H2O + Phosphatidylcholine(18:0/20:5(5Z,8Z,11Z,14Z,17Z)) <-> 1-18:0-2-lysophosphatidylcholine + H+ + Timnodonic acid C20:5, n-3  (cytosol)

433. Phospholipase A2 (18:0/16:1(9Z)) (phosphatidylcholine)
   H2O + Phosphatidylcholine(18:0/16:1(9Z)) <-> 1-18:0-2-lysophosphatidylcholine + H+ + Hexadecenoate (n-C16:1)  (cytosol)

434. Phospholipase A2 (18:0/18:2(9Z,12Z)) (phosphatidylcholine)
   H2O + Phosphatidylcholine(18:0/18:2(9Z,12Z)) <-> 1-18:0-2-lysophosphatidylcholine + H+ + Linoleic acid (all cis C18:2) n-6  (cytosol)

435. Phospholipase A2 (18:0/14:0) (phosphatidylcholine)
   H2O + Phosphatidylcholine(18:0/14:0) <-> 1-18:0-2-lysophosphatidylcholine + H+ + Tetradecanoate (n-C14:0)  (cytosol)

436. Phospholipase A2 (18:0/18:1(9Z)) (phosphatidylcholine)
   H2O + Phosphatidylcholine(18:0/18:1(9Z)) <-> 1-18:0-2-lysophosphatidylcholine + H+ + Octadecenoate (n-C18:1)  (cytosol)

437. Phospholipase A2 (18:0/16:0) (phosphatidylcholine)
   H2O + Phosphatidylcholine(18:0/16:0) <-> 1-18:0-2-lysophosphatidylcholine + H+ + Hexadecanoate (n-C16:0)  (cytosol)

438. Phospholipase A2 (22:6(4Z,7Z,10Z,13Z,16Z,19Z)/16:0) (phosphatidylethanolamine)
   H2O + Phosphatidylethanolamine(22:6(4Z,7Z,10Z,13Z,16Z,19Z)/16:0) <-> 1-22:6(4Z,7Z,10Z,13Z,16Z,19Z)-2-lysophosphatidylethanolamine + H+ + Hexadecanoate (n-C16:0)  (cytosol)

439. Phospholipase A2 (22:6(4Z,7Z,10Z,13Z,16Z,19Z)/18:3(9Z,12Z,15Z)) (phosphatidylethanolamine)
   H2O + Phosphatidylethanolamine(22:6(4Z,7Z,10Z,13Z,16Z,19Z)/18:3(9Z,12Z,15Z)) <-> 1-22:6(4Z,7Z,10Z,13Z,16Z,19Z)-2-lysophosphatidylethanolamine + H+ + Alpha-Linolenic acid, C18:3, n-3  (cytosol)

440. Phospholipase A2 (22:6(4Z,7Z,10Z,13Z,16Z,19Z)/20:4(5Z,8Z,11Z,14Z)) (phosphatidylethanolamine)
   H2O + Phosphatidylethanolamine(22:6(4Z,7Z,10Z,13Z,16Z,19Z)/20:4(5Z,8Z,11Z,14Z)) <-> 1-22:6(4Z,7Z,10Z,13Z,16Z,19Z)-2-lysophosphatidylethanolamine + Arachidonic acid + H+  (cytosol)

441. Phospholipase A2 (22:6(4Z,7Z,10Z,13Z,16Z,19Z)/22:6(4Z,7Z,10Z,13Z,16Z,19Z)) (phosphatidylethanolamine)
   H2O + Phosphatidylethanolamine(22:6(4Z,7Z,10Z,13Z,16Z,19Z)/22:6(4Z,7Z,10Z,13Z,16Z,19Z)) <-> 1-22:6(4Z,7Z,10Z,13Z,16Z,19Z)-2-lysophosphatidylethanolamine + Cervonic acid, C22:6 n-3 + H+  (cytosol)